Nitrogen metabolism in Dakarella massiliensis (metagenomic species pangenome msp_0474)
Subsystem of Gut microbiome atlas model msp_0474, a genome-scale metabolic model of Dakarella massiliensis (metagenomic species pangenome msp_0474). It holds 7 reactions.
The model file names no subsystems; reactions are grouped by the subsystem or pathway that their identifiers have in BiGG, VMH, KEGG or MetaCyc, so a group may be only a fragment of its pathway.

1. Carbonic acid hydro-lyase, EC 4.2.1.1
   H+ + H2CO3 ⇌ H2O + CO2  (cytosol)

2. Nitrile aminohydrolase, EC 3.5.5.1, 3.5.5.2, 3.5.5.5, 3.5.5.7
   2 H2O + R-CN ⇌ NH3 + Carboxylic acid  (cytosol)

3. ATP:carbamate phosphotransferase, EC 2.7.2.2
   ADP + Carbamoylphosphate → ATP + H+ + Carbamate  (cytosol)

4. ammonia:ferricytochrome-c oxidoreductase, EC 1.7.2.2
   2 H2O + NH3 + 6 Cytochrome c3+ → 8 H+ + Nitrite + 6 Cytochrome c2+  (cytosol)

5. Ammonia:ferredoxin oxidoreductase, EC 1.7.7.1
   8 H+ + Nitrite + 6 Reducedferredoxin → 2 H2O + NH3 + 6 Oxidizedferredoxin  (cytosol)

6. ammonium-hydroxide:NADP+ oxidoreductase, EC 1.7.1.4
   H2O + 3 NAD + NH4OH → 3 NADH + 3 H+ + Nitrite  (cytosol)

7. ethylnitronate:oxygen 2-oxidoreductase (nitrite-forming), EC 1.13.12.16
   O2 + FMNH2 + Ethylnitronate → H2O + FMN + Acetaldehyde + Nitrite  (cytosol)